One subsystem of AGORA2 Cellulomonas massiliensis JC225, a genome-scale metabolic model of Cellulomonas massiliensis JC225, version 2.01: 4 reactions and 8 genes.

reaction | equation | compartment | EC | gene rule | PMID
(5-Glutamyl)-peptide:amino-acid 5-glutamyltransferase | L-3-Cyanoalanine + L-glutamate + proton ⇌ gamma-Glutamyl-beta-cyanoalanine + Water | cytosol | 2.3.2.2 | HGCM_RS12990 | -
(5-Glutamyl)-peptide:amino-acid 5-glutamyltransferase | L-3-Cyanoalanine + L-glutamate + 2 proton → gamma-Glutamyl-3-aminopropiononitrile + Carbon dioxide + Water | cytosol | 2.3.2.2 | HGCM_RS12990 | -
Alanyl Aminopeptidase (Cys-Gly) | L-cysteinylglycine + Water → L-cysteine + Glycine | cytosol | 3.4.11.1, 3.4.11.2, 3.4.11.23, 3.4.13.-, 3.4.13.18 | (HGCM_RS11010 or HGCM_RS09935 or HGCM_RS04540 or HGCM_RS08095) or (HGCM_RS00560 or HGCM_RS11190) or HGCM_RS14810 | -
Gamma-glutamyltransferase | L-cysteinylglycine + L-glutamate → Reduced glutathione + Water | cytosol | 2.3.2.2 | HGCM_RS12990 | -

Subsystem: Glutathione metabolism